One subsystem of iECSE_1348 (pascalaldo/bigg_models_data), a genome-scale metabolic model of an organism or community that the file does not name: 19 reactions and 19 genes.

reaction | equation | compartment | EC | gene rule | PMID
aspartate kinase | ATP + L-Aspartate <-> 4-Phospho-L-aspartate + ADP | cytosol | 2.7.2.4 | ECSE_0002 or ECSE_4234 or ECSE_4313 | -
aspartate-semialdehyde dehydrogenase | NADP+ + L-Aspartate 4-semialdehyde + Phosphate <-> 4-Phospho-L-aspartate + H+ + NADPH | cytosol | 1.2.1.11 | ECSE_3702 | -
L-allo-threonine dehydrogenase | NADP+ + L-Allo-threonine <-> L-2-Amino-3-oxobutanoate + H+ + NADPH | cytosol | 1.1.1.381 | ECSE_1635 | -
L-2-amino-3-oxobutanoate decarboxylation (spontaneous) | L-2-Amino-3-oxobutanoate + H+ -> Aminoacetone + CO2 | cytosol | 1.1.1.381 | none (spontaneous) | -
aminopropanol dehydrogenase reversible | Aminoacetone + H+ + NADH <-> NAD+ + 1-Aminopropan-2-ol | cytosol | 1.1.1.75, 2.3.1.37 | ECSE_4239 | -
homoserine dehydrogenase (NADPH) | NADP+ + L-Homoserine <-> L-Aspartate 4-semialdehyde + NADPH + H+ | cytosol | 1.1.1.3 | ECSE_4234 or ECSE_0002 | -
dihydrodipicolinate synthase | L-Aspartate 4-semialdehyde + Pyruvate -> 2 H2O + 2,3-Dihydrodipicolinate + H+ | cytosol | - | ECSE_2762 | -
dihydrodipicolinate reductase (NADPH) | H+ + NADPH + 2,3-Dihydrodipicolinate -> NADP+ + 2,3,4,5-Tetrahydrodipicolinate | cytosol | 1.3.1.26 | ECSE_0029 | -
tetrahydrodipicolinate succinylase | H2O + 2,3,4,5-Tetrahydrodipicolinate + Succinyl-CoA -> CoA + N-Succinyl-2-L-amino-6-oxoheptanedioate | cytosol | 2.3.1.117 | ECSE_0165 | -
succinyldiaminopimelate transaminase | N-Succinyl-LL-2,6-diaminoheptanedioate + 2-Oxoglutarate <-> L-Glutamate + N-Succinyl-2-L-amino-6-oxoheptanedioate | cytosol | 2.6.1.17 | ECSE_3621 | -
homoserine kinase | ATP + L-Homoserine -> O-Phospho-L-homoserine + H+ + ADP | cytosol | 2.7.1.39 | ECSE_0003 | -
threonine synthase | H2O + O-Phospho-L-homoserine -> Phosphate + L-Threonine | cytosol | 4.2.3.1 | ECSE_0004 | -
Threonine aldolase | L-Threonine -> Acetaldehyde + Glycine | cytosol | - | ECSE_2838 or ECSE_0928 | -
phospho-L-threonine phosphatase (periplasmic) | H2O + L-Threonine O-3-phosphate -> L-Threonine + Phosphate | periplasm | 3.1.3 | ECSE_4349 | -
succinyl-diaminopimelate desuccinylase | H2O + N-Succinyl-LL-2,6-diaminoheptanedioate -> LL-2,6-Diaminoheptanedioate + Succinate | cytosol | 3.5.1.18 | ECSE_2753 | -
diaminopimelate epimerase | LL-2,6-Diaminoheptanedioate <-> meso-2,6-Diaminoheptanedioate | cytosol | 5.1.1.7 | ECSE_4096 | -
diaminopimelate decarboxylase | meso-2,6-Diaminoheptanedioate + H+ -> CO2 + L-Lysine | cytosol | 4.1.1.20 | ECSE_3095 | -
lysine decarboxylase | H+ + L-Lysine -> CO2 + 1,5-Diaminopentane | cytosol | 4.1.1.18 | ECSE_0185 | -
L-allo-Threonine Aldolase | L-Allo-threonine -> Acetaldehyde + Glycine | cytosol | - | ECSE_2838 or ECSE_0928 | -

Subsystem: Threonine and Lysine Metabolism